D-Amino acid metabolism - Staphylococcus xylosus C2a
KEGG pathway sxo00470
Organism: Staphylococcus xylosus C2a (Prokaryotes > Bacteria > Bacilli > Staphylococcus)
Genes are placed on KEGG's reference pathway by orthology. The organism may not use every step.
Class: Metabolism > Metabolism of other amino acids

Staphylopine biosynthesis, L-histidine => staphylopine (module M00949, complete in this genome):
1. L-Histidine <=> D-Histidine (R12313, EC 5.1.1.24). Catalysed by histidine racemase: SXYL_00068.
2. D-Histidine => (2S)-2-Amino-4-{[(1R)-1-carboxy-2-(1H-imidazol-4-yl)ethyl]amino}butanoate. S-Adenosyl-L-methionine + D-Histidine <=> (2S)-2-Amino-4-{[(1R)-1-carboxy-2-(1H-imidazol-4-yl)ethyl]amino}butanoate + 5'-Methylthioadenosine (R12341, EC 2.5.1.152). Catalysed by histidine 2-aminobutanoyltransferase: SXYL_00069.
3. (2S)-2-Amino-4-{[(1R)-1-carboxy-2-(1H-imidazol-4-yl)ethyl]amino}butanoate => Staphylopine. Staphylopine + NADP+ + H2O <=> (2S)-2-Amino-4-{[(1R)-1-carboxy-2-(1H-imidazol-4-yl)ethyl]amino}butanoate + Pyruvate + NADPH + H+ (R12237, EC 1.5.1.52). Catalysed by staphylopine/pseudopaline/yersinopine dehydrogenase: SXYL_00070.

Further reactions:
  D-Ornithine <=> 5-Amino-2-oxopentanoic acid. D-Ornithine + 2-Oxo acid <=> 5-Amino-2-oxopentanoic acid + D-Amino acid (R02459, EC 2.6.1.21). Catalysed by D-alanine transaminase: dat (SXYL_01115).
  D-Arginine <=> 5-Guanidino-2-oxopentanoate. D-Arginine + 2-Oxo acid <=> 5-Guanidino-2-oxopentanoate + D-Amino acid (R02924, EC 2.6.1.21). Catalysed by D-alanine transaminase: dat.
  L-Alanine <=> D-Alanine (R00401, EC 5.1.1.1). Catalysed by alanine racemase: alr1 (SXYL_00856), alr2 (SXYL_01474).
  D-Alanine <=> Pyruvate. D-Alanine + 2-Oxoglutarate <=> Pyruvate + D-Glutamate (R01148, EC 2.6.1.21). Catalysed by D-alanine transaminase: dat.
  D-Alanine => D-Alanyl-D-alanine. ATP + 2 D-Alanine <=> ADP + Orthophosphate + D-Alanyl-D-alanine (R01150, EC 6.3.2.4). Catalysed by D-alanine-D-alanine ligase: ddl (SXYL_00849).
  D-Alanine <=> Pyruvate. D-Amino acid + Pyruvate <=> 2-Oxo acid + D-Alanine (R01344, EC 2.6.1.21). Catalysed by D-alanine transaminase: dat.
  D-Alanine => O-D-Alanyl-poly(ribitol phosphate). ATP + D-Alanine + Poly(ribitol phosphate) <=> AMP + Diphosphate + O-D-Alanyl-poly(ribitol phosphate) (R02718, EC 6.1.1.13). Catalysed by D-alanine--poly(phosphoribitol) ligase subunit 1: dltA (SXYL_01990); D-alanine--poly(phosphoribitol) ligase subunit 2: dltC (SXYL_01988).
  D-Glutamine => D-Glutamate. D-Glutamine + H2O <=> D-Glutamate + Ammonia (R01579, EC 3.5.1.2). Catalysed by phosphoribosylformylglycinamidine synthase subunit PurQ / glutaminase: purQ (SXYL_01867).
  D-Glutamate => UDP-N-acetylmuramoyl-L-alanyl-D-glutamate. ATP + UDP-N-acetylmuramoyl-L-alanine + D-Glutamate <=> ADP + Orthophosphate + UDP-N-acetylmuramoyl-L-alanyl-D-glutamate (R02783, EC 6.3.2.9). Catalysed by UDP-N-acetylmuramoylalanine--D-glutamate ligase: murD (SXYL_01705).
  L-Glutamate <=> D-Glutamate (R00260, EC 5.1.1.3). Catalysed by glutamate racemase: murI (SXYL_01792).
  D-Serine <=> Pyruvate. D-Serine <=> Pyruvate + Ammonia (R00221, EC 4.3.1.18). Catalysed by D-serine dehydratase: dsdA (SXYL_00469).
  L-Ornithine <=> D-Ornithine (R00672, EC 5.1.1.12). Catalysed by ornithine racemase: sfaC (SXYL_00750).
  D-Phenylalanine <=> Phenylpyruvate. D-Phenylalanine + 2-Oxoglutarate <=> Phenylpyruvate + D-Glutamate (R01582, EC 2.6.1.21). Catalysed by D-alanine transaminase: dat.
  D-Cysteine => Pyruvate. D-Cysteine + H2O <=> Hydrogen sulfide + Ammonia + Pyruvate (R01874, EC 4.4.1.15). Catalysed by D-cysteine desulfhydrase: SXYL_00372.
  meso-2,6-Diaminoheptanedioate => L-Lysine. meso-2,6-Diaminoheptanedioate <=> L-Lysine + CO2 (R00451, EC 4.1.1.20). Catalysed by diaminopimelate decarboxylase: lysA (SXYL_01473).
  D-Lysine => 6-Amino-2-oxohexanoate. D-Lysine + 2-Oxo acid <=> 6-Amino-2-oxohexanoate + D-Amino acid (R02851, EC 2.6.1.21). Catalysed by D-alanine transaminase: dat.
  Pseudopaline + NADP+ + H2O <=> N-[(3S)-3-Amino-3-carboxypropyl]-L-histidine + 2-Oxoglutarate + NADPH + H+ (R13703). Catalysed by staphylopine/pseudopaline/yersinopine dehydrogenase: SXYL_00070.

Modules complete in this genome:
  Staphylopine biosynthesis, L-histidine => staphylopine (M00949)
